Gut microbiome atlas model msp_0184: Purine metabolism
Organism: Culturomica massiliensis (metagenomic species pangenome msp_0184)
88 reactions.
The model file names no subsystems; reactions are grouped by the subsystem or pathway that their identifiers have in BiGG, VMH, KEGG or MetaCyc, so a group may be only a fragment of its pathway.

reaction | equation | compartment | EC | gene rule | PMID
ATP phosphohydrolase (protein-secreting) | H2O + ATP → ADP + Phosphate + H+ | cytosol | 3.6.1.3, 3.6.1.5, 3.6.1.8, 3.6.1.15, 3.6.3.1, 3.6.3.2, 3.6.3.3, 3.6.3.4, 3.6.3.5, 3.6.3.6, 3.6.3.7, 3.6.3.8, 3.6.3.9, 3.6.3.10, 3.6.3.11, 3.6.3.12, 3.6.3.14, 3.6.3.15, 3.6.3.16, 3.6.3.17, 3.6.3.18, 3.6.3.19, 3.6.3.20, 3.6.3.21, 3.6.3.22, 3.6.3.23, 3.6.3.24, 3.6.3.25, 3.6.3.26, 3.6.3.27, 3.6.3.28, 3.6.3.29, 3.6.3.30, 3.6.3.31, 3.6.3.32, 3.6.3.33, 3.6.3.34, 3.6.3.35, 3.6.3.36, 3.6.3.37, 3.6.3.38, 3.6.3.39, 3.6.3.40, 3.6.3.41, 3.6.3.42, 3.6.3.43, 3.6.3.44, 3.6.3.46, 3.6.3.47, 3.6.3.48, 3.6.3.49, 3.6.3.50, 3.6.3.51, 3.6.3.52, 3.6.3.53, 3.6.4.1, 3.6.4.2, 3.6.4.3, 3.6.4.4, 3.6.4.5, 3.6.4.6, 3.6.4.7, 3.6.4.8, 3.6.4.9, 3.6.4.10, 3.6.4.11, 3.6.1.- | - | -
ATP pyrophosphohydrolase | H2O + ATP → PPi + AMP | cytosol | 3.6.1.8 | - | -
ATP pyrophosphate-lyase (cyclizing) | ATP → PPi + cAMP | cytosol | 4.6.1.1 | - | -
Adenosine 3',5'-phosphate 5'-nucleotidohydrolase | H2O + cAMP → AMP | cytosol | 3.1.4.17 | - | -
ATP pyrophosphohydrolase | H2O + ADP → Phosphate + AMP + H+ | cytosol | 3.6.1.5 | - | -
ATP:AMP phosphotransferase | ATP + AMP ⇌ 2 ADP | cytosol | 2.7.4.3 | - | -
Urea amidohydrolase | H2O + 2 H+ + Urea → CO2 + 2 NH3 | cytosol | 3.5.1.5 | - | -
ATP:carbamate phosphotransferase | ATP + CO2 + NH3 ⇌ ADP + H+ + Carbamoylphosphate | cytosol | 2.7.2.2 | - | -
AMP phosphoribohydrolase | H2O + AMP ⇌ ribose-5-phosphate + Adenine | cytosol | 3.2.2.4 | - | -
AMP:pyrophosphate phosphoribosyltransferase | PRPP + Adenine → PPi + AMP | cytosol | 2.4.2.7, 2.4.2.8 | - | -
Adenine aminohydrolase | H2O + H+ + Adenine → NH3 + HYXN | cytosol | 3.5.4.2 | - | -
IMP:pyrophosphate phosphoribosyltransferase | PRPP + HYXN → PPi + IMP | cytosol | 2.4.2.8 | - | -
Inosine 5'-monophosphate phosphohydrolase | H2O + IMP → Phosphate + H+ + Inosine | cytosol | 3.1.3.5, 3.1.3.5 | - | -
Inosine ribohydrolase | H2O + Inosine ⇌ D-Ribose + HYXN | cytosol | 3.2.2.1, 3.2.2.2, 3.2.2.8 | - | -
Adenosine ribohydrolase | H2O + Adenosine ⇌ D-Ribose + Adenine | cytosol | 3.2.2.1, 3.2.2.7, 3.2.2.8 | - | -
Guanosine ribohydrolase | H2O + Guanosine ⇌ D-Ribose + Guanine | cytosol | 3.2.2.1, 3.2.2.8 | - | -
Xanthosine ribohydrolase | H2O + Xanthosine ⇌ D-Ribose + XAN | cytosol | 3.2.2.1, 3.2.2.8 | - | -
Xanthine:NAD+ oxidoreductase | H2O + NAD + HYXN ⇌ NADH + H+ + XAN | cytosol | 1.17.1.4, 1.1.1.204 | - | -
xanthine:NAD+ oxidoreductase | H2O + NAD + XAN → NADH + H+ + Urate | cytosol | 1.17.1.4, 1.1.1.204 | - | -
XMP:pyrophosphate phosphoribosyltransferase | PRPP + XAN → PPi + XMP | cytosol | 2.4.2.22, 2.4.2.8 | - | -
IMP:NAD+ oxidoreductase | H2O + NAD + IMP ⇌ NADH + H+ + XMP | cytosol | 1.1.1.205 | - | -
Xanthosine-5'-phosphate:ammonia ligase (AMP-forming) | ATP + NH3 + XMP ⇌ PPi + AMP + H+ + GMP | cytosol | 6.3.4.1, 6.3.5.2 | - | -
ATP:(d)GMP phosphotransferase | ATP + GMP ⇌ ADP + GDP | cytosol | 2.7.4.8 | - | -
Guanosine 5'-monophosphate phosphohydrolase | H2O + GMP → Phosphate + H+ + Guanosine | cytosol | 3.1.3.5, 3.1.3.5 | - | -
guanosine:orthophosphate ribosyltransferase | Phosphate + H+ + Guanosine ⇌ Guanine + Ribose 1-phosphate | cytosol | 2.4.2.1, 2.4.2.15 | - | -
GMP:pyrophosphate phosphoribosyltransferase | PRPP + Guanine → PPi + GMP | cytosol | 2.4.2.7, 2.4.2.8, 2.4.2.22 | - | -
Guanine aminohydrolase | H2O + H+ + Guanine → NH3 + XAN | cytosol | 3.5.4.3 | - | -
Xanthosine:orthophosphate ribosyltransferase | Phosphate + H+ + Xanthosine ⇌ XAN + Ribose 1-phosphate | cytosol | 2.4.2.1 | - | -
Adenosine:orthophosphate ribosyltransferase | Phosphate + H+ + Adenosine ⇌ Adenine + Ribose 1-phosphate | cytosol | 2.4.2.1 | - | -
Deoxyadenosine:orthophosphate ribosyltransferase | Phosphate + H+ + Deoxyadenosine ⇌ Adenine + deoxyribose-1-phosphate | cytosol | 2.4.2.1, 2.4.2.4 | - | -
Deoxyguanosine:orthophosphate ribosyltransferase | Phosphate + H+ + Deoxyguanosine ⇌ Guanine + deoxyribose-1-phosphate | cytosol | 2.4.2.1, 2.4.2.4 | - | -
Deoxyinosine:orthophosphate ribosyltransferase | Phosphate + H+ + Deoxyinosine ⇌ HYXN + deoxyribose-1-phosphate | cytosol | 2.4.2.1, 2.4.2.4 | - | -
inosine:orthophosphate ribosyltransferase | Phosphate + H+ + Inosine ⇌ HYXN + Ribose 1-phosphate | cytosol | 2.4.2.1, 2.4.2.15 | - | -
Xanthosine-5'-phosphate:L-glutamine amido-ligase (AMP-forming) | H2O + ATP + L-Glutamine + XMP → PPi + AMP + L-Glutamate + H+ + GMP | cytosol | 6.3.5.2 | - | -
Xanthosine 5'-phosphate phosphohydrolase | H2O + XMP → Phosphate + H+ + Xanthosine | cytosol | 3.1.3.5, 3.1.3.5 | - | -
IMP 1,2-hydrolase (decyclizing) | H2O + IMP ⇌ FAICAR | cytosol | 3.5.4.10 | - | -
IMP:L-aspartate ligase (GDP-forming) | GTP + L-Aspartate + IMP ⇌ Phosphate + GDP + 2 H+ + Adenylosuccinate | cytosol | 6.3.4.4 | - | -
N6-(1,2-Dicarboxyethyl)AMP AMP-lyase | Adenylosuccinate ⇌ AMP + Fumarate | cytosol | 4.3.2.2 | - | -
1-(5'-Phosphoribosyl)-5-amino-4-(N-succinocarboxamide)-imidazole | SAICAR ⇌ Fumarate + AICAR | cytosol | 4.3.2.2 | - | -
10-Formyltetrahydrofolate:5'-phosphoribosyl-5-amino-4- | 10-Formyltetrahydrofolate + AICAR → Tetrahydrofolate + FAICAR | cytosol | 2.1.2.3 | - | -
Adenosine 5'-monophosphate phosphohydrolase | H2O + AMP → Phosphate + H+ + Adenosine | cytosol | 3.1.3.5, 3.1.3.5 | - | -
ATP:adenosine 5'-phosphotransferase | ATP + Adenosine → ADP + AMP | cytosol | 2.7.1.20, 2.7.1.74 | - | -
Adenosine aminohydrolase | H2O + H+ + Adenosine → NH3 + Inosine | cytosol | 3.5.4.4 | - | -
P1,P4-Bis(5'-adenosyl) tetraphosphate nucleotidohydrolase | H2O + AppppA → ATP + AMP | cytosol | 3.6.1.17 | - | -
P1,P3-Bis(5'-adenosyl) triphosphate adenylohydrolase | H2O + ApppA → ADP + AMP | cytosol | 3.6.1.29 | - | -
GDP phosphohydrolase | H2O + GDP → Phosphate + H+ + GMP | cytosol | 3.6.1.5, 3.6.1.6, 3.6.1.42 | - | -
ATP:nucleoside-diphosphate phosphatransferase | ATP + GDP ⇌ ADP + GTP | cytosol | 2.7.4.6 | - | -
ATP:nucleoside-diphosphate phosphatransferase | ATP + NDP ⇌ ADP + NTP | cytosol | 2.7.4.6 | - | -
GTP phosphohydrolase (vesicle-releasing) | H2O + GTP → Phosphate + GDP + H+ | cytosol | 3.6.1.5, 3.6.5.1, 3.6.5.2, 3.6.5.3, 3.6.5.4, 3.6.5.5, 3.6.5.6, 3.6.1.15 | - | -
Guanosine-3',5'-bis(diphosphate) 3'-pyrophosphohydrolase | H2O + Guanosine 3',5'-bis(diphosphate) → PPi + GDP | cytosol | 3.1.7.2 | - | -
Guanosine 5'-triphosphate pyrophosphohydrolase | H2O + GTP → PPi + GMP | cytosol | 3.6.1.8, 3.6.1.19 | - | -
ATP:GTP 3'-pyrophosphotransferase | ATP + GTP → AMP + Guanosine 5'-triphosphate,3'-diphosphate | cytosol | 2.7.6.5 | - | -
GTP:pyruvate O2-phosphotransferase | GDP + Phosphoenolpyruvate → Pyruvate + GTP | cytosol | 2.7.1.40 | - | -
GTP pyrophosphate-lyase (cyclizing) | GTP → PPi + cGMP | cytosol | 4.6.1.1, 4.6.1.2 | - | -
3'-Phosphoadenylylsulfate nucleotidohydrolase | H2O + 3-phosphoadenylylsulfate → Adenosine 3-5-bisphosphate + Sulfate + H+ | cytosol | 3.6.1.9, 3.6.2.2 | - | -
ADPribose ribophosphohydrolase | H2O + ADPribose → AMP + ribose-5-phosphate | cytosol | 3.6.1.13 | - | -
5-Phosphoribosylamine:pyrophosphate phosphoribosyltransferase | H2O + L-Glutamine + PRPP → PPi + L-Glutamate + 5-Phosphoribosylamine | cytosol | 2.4.2.14 | - | -
5-Phospho-D-ribosylamine:glycine ligase (ADP-forming) | ATP + Glycine + 5-Phosphoribosylamine → ADP + Phosphate + H+ + GAR | cytosol | 6.3.4.13 | - | -
10-Formyltetrahydrofolate:5'-phosphoribosylglycinamide | 10-Formyltetrahydrofolate + GAR → H+ + Tetrahydrofolate + N-Formyl-GAR | cytosol | 2.1.2.2 | - | -
5'-Phosphoribosylformylglycinamide:L-glutamine amido-ligase | H2O + ATP + L-Glutamine + N-Formyl-GAR → ADP + Phosphate + L-Glutamate + H+ + 5'-Phosphoribosylformylglycinamidine | cytosol | 6.3.5.3 | - | -
2-(Formamido)-N1-(5-phosphoribosyl)acetamidine cyclo-ligase | ATP + 5'-Phosphoribosylformylglycinamidine ⇌ ADP + Phosphate + H+ + AIR | cytosol | 6.3.3.1 | - | -
P1,P4-Bis(5'-nucleosyl)-tetraphosphate nucleotidohydrolase | H2O + GppppG → GTP + GMP | cytosol | 3.6.1.17 | - | -
allantoate amidinohydrolase (decarboxylating) | H2O + 2 H+ + Allantoate → CO2 + NH3 + Ureidoglycine | cytosol | 3.5.3.9 | - | -
Deoxyadenosine aminohydrolase | H2O + H+ + Deoxyadenosine → NH3 + Deoxyinosine | cytosol | 3.5.4.4 | - | -
P1,P4-Bis(5'-nucleosyl)-tetraphosphate nucleotidohydrolase | H2O + XppppX → XMP + XTP | cytosol | 3.6.1.17 | - | -
XTP pyrophosphohydrolase | H2O + XTP → PPi + XMP | cytosol | 3.6.1.19 | - | -
ATP:nucleoside-diphosphate phosphatransferase | ATP + dIDP ⇌ ADP + dITP | cytosol | 2.7.4.6 | - | -
2'-Deoxyinosine-5'-triphosphate pyrophosphohydrolase | H2O + dITP → PPi + dIMP | cytosol | 3.6.1.19 | - | -
2',3'-Cyclic AMP 3'-nucleotidohydrolase | H2O + 2',3'-Cyclic AMP → 3'-AMP | cytosol | 3.1.4.16 | - | -
3'-Adenosine monophosphate phosphohydrolase | H2O + 3'-AMP → Phosphate + H+ + Adenosine | cytosol | 3.1.3.6 | - | -
1-(5-Phosphoribosyl)-5-amino-4-carboxyimidazole:L-aspartate ligase | ATP + L-Aspartate + 5'-Phosphoribosyl-4-carboxy-5-aminoimidazole → ADP + Phosphate + 2 H+ + SAICAR | cytosol | 6.3.2.6 | - | -
2',3'-Cyclic GMP 3'-nucleotidohydrolase | H2O + 2',3'-Cyclic GMP → Gp | cytosol | 3.1.4.16 | - | -
Guanosine 3'-phosphate phosphohydrolase | H2O + Gp → Phosphate + H+ + Guanosine | cytosol | 3.1.3.6 | - | -
5-carboxyamino-1-(5-phospho-D-ribosyl)imidazole carboxymutase | 5'-Phosphoribosyl-4-carboxy-5-aminoimidazole → H+ + 5-phosphoribosyl-5-carboxyaminoimidazole | cytosol | 5.4.99.18 | - | -
Ribonucleotide reductase: GDP | GDP + trdrd → H2O + dGDP + trdox | cytosol | 1.17.4.1 | - | -
ATP:nucleoside-diphosphate phosphatransferase | ATP + dGDP ⇌ ADP + dGTP | cytosol | 2.7.4.6 | - | -
2'-Deoxyguanosine 5'-triphosphate pyrophosphohydrolase | H2O + dGTP → PPi + dGMP | cytosol | 3.6.1.19 | - | -
2'-Deoxyguanosine 5'-monophosphate phosphohydrolase | H2O + dGMP → Phosphate + H+ + Deoxyguanosine | cytosol | 3.1.3.5, 3.1.3.5 | - | -
dGTP triphosphohydrolase | H+ + Deoxyguanosine + Triphosphate → H2O + dGTP | cytosol | 3.1.5.1 | - | -
ATP:(d)GMP phosphotransferase | ATP + dGMP ⇌ ADP + dGDP | cytosol | 2.7.4.12, 2.7.4.8 | - | -
dATP:pyruvate O2-phosphotransferase | Phosphoenolpyruvate + dGDP → Pyruvate + dGTP | cytosol | 2.7.1.40 | - | -
Ribonucleotide reductase: GTP | GTP + trdrd → H2O + dGTP + trdox | cytosol | 1.17.4.2 | - | -
ITP diphosphohydrolase | H2O + ITP → Phosphate + H+ + IDP | cytosol | 3.6.1.5, 3.6.1.15 | - | -
ATP:nucleoside-diphosphate phosphatransferase | ATP + IDP ⇌ ADP + ITP | cytosol | 2.7.4.6 | - | -
Inosine 5'-triphosphate pyrophosphohydrolase | H2O + ITP → PPi + IMP | cytosol | 3.6.1.8, 3.6.1.19 | - | -
IDP diphosphohydrolase | H2O + IDP → Phosphate + H+ + IMP | cytosol | 3.6.1.5, 3.6.1.6 | - | -
(S)-Ureidoglycolate:NAD+ oxidoreductase | NADH + H+ + Oxalurate → NAD + Ureidoglycolate | cytosol | 1.1.1.154 | - | -
(S)-Ureidoglycolate:NADP+ oxidoreductase | NADP + Ureidoglycolate ⇌ NADPH + H+ + Oxalurate | cytosol | 1.1.1.154 | - | -